Path2Models BMID000000141597: Carbon fixation in photosynthetic organisms
Organism: Streptococcus parauberis (strain KCTC 11537)
21 reactions and 36 genes.
The model assigns no subsystems; reactions are grouped by the KEGG pathway of their KEGG reaction, so a group may be only a fragment of its pathway. Arrows are two-way because the pipeline did not curate directions.

reaction | equation | compartment | EC | gene rule | PMID
D-fructose-1,6-bisphosphate D-glyceraldehyde-3-phosphate-lyase (glycerone-phosphate-forming) | D-fructofuranose 1,6-bisphosphate(4-) <=> D-glyceraldehyde 3-phosphate + glycerone phosphate | intracellular | 4.1.2.13 | STP_1424 or MetaCyc_GHCN_1481_MONOMER | -
D-glyceraldehyde-3-phosphate:NAD+ oxidoreductase (phosphorylating) | H(+) + NADH(2-) + 3-phosphonato-D-glyceroyl phosphate(4-) <=> D-glyceraldehyde 3-phosphate + NAD(+) + phosphate | intracellular | 1.2.1.12, 1.2.1.13, 1.2.1.59 | STP_1661 | -
D-glyceraldehyde-3-phosphate aldose-ketose-isomerase | glycerone phosphate <=> D-glyceraldehyde 3-phosphate | intracellular | 5.3.1.1 | STP_0413 or MetaCyc_GHCN_446_MONOMER | -
Sedoheptulose-7-phosphate:D-glyceraldehyde-3-phosphate glycolaldehyde transferase | sedoheptulose 7-phosphate(2-) + D-glyceraldehyde 3-phosphate <=> D-xylulose 5-phosphate(2-) + D-ribose 5-phosphate | intracellular | 2.2.1.1 | STP_0265 or STP_1772 or STP_1773 or MetaCyc_GHCN_298_MONOMER or MetaCyc_GHCN_1838_MONOMER or MetaCyc_GHCN_1839_MONOMER | -
D-ribose-5-phosphate aldose-ketose-isomerase | D-ribulose 5-phosphate(2-) <=> D-ribose 5-phosphate | intracellular | 5.3.1.20, 5.3.1.6 | STP_0913 or MetaCyc_GHCN_951_MONOMER | -
D-Ribulose-5-phosphate 3-epimerase | D-xylulose 5-phosphate(2-) <=> D-ribulose 5-phosphate(2-) | intracellular | 5.1.3.1 | STP_1669 or MetaCyc_GHCN_1734_MONOMER | -
D-Fructose 6-phosphate:D-glyceraldehyde-3-phosphate glycolaldehyde transferase | D-xylulose 5-phosphate(2-) + D-erythrose 4-phosphate(2-) <=> D-glyceraldehyde 3-phosphate + beta-D-fructofuranose 6-phosphate(2-) | intracellular | 2.2.1.1 | STP_0265 or STP_1772 or STP_1773 or MetaCyc_GHCN_298_MONOMER or MetaCyc_GHCN_1838_MONOMER or MetaCyc_GHCN_1839_MONOMER | -
D-glyceraldehyde-3-phosphate:NADP+ oxidoreductase (phosphorylating) | H(+) + 3-phosphonato-D-glyceroyl phosphate(4-) + NADPH <=> NADP(+) + D-glyceraldehyde 3-phosphate + phosphate | intracellular | 1.2.1.13, 1.2.1.59 | STP_1661 or MetaCyc_GHCN_1726_MONOMER or MetaCyc_GHCN_1091_MONOMER | -
D-Xylulose 5-phosphate D-glyceraldehyde-3-phosphate-lyase (adding phosphate; acetyl-phosphate-forming) | H2O + acetyl phosphate(2-) + D-glyceraldehyde 3-phosphate <=> D-xylulose 5-phosphate(2-) + phosphate | intracellular | 4.1.2.22, 4.1.2.9 | - | -
(S)-malate:NADP+ oxidoreductase | H(+) + oxaloacetate + NADPH <=> NADP(+) + (S)-malate | intracellular | 1.1.1.299, 1.1.1.82 | MetaCyc_GHCN_1596_MONOMER | -
(S)-malate:NAD+ oxidoreductase (decarboxylating) | NAD(+) + (S)-malate <=> NADH(2-) + CO(2) + pyruvate | intracellular | 1.1.1.38, 1.1.1.39, 1.1.1.40, 4.1.1.3 | STP_0642 or STP_1531 or MetaCyc_GHCN_1596_MONOMER | -
ATP:oxaloacetate carboxy-lyase (transphosphorylating;phosphoenolpyruvate-forming) | CO(2) + ADP + phosphoenolpyruvate <=> ATP + oxaloacetate | intracellular | 4.1.1.49 | STP_0119 or STP_0410 or MetaCyc_GHCN_443_MONOMER | -
phosphate:oxaloacetate carboxy-lyase (adding phosphate;phosphoenolpyruvate-forming) | H(+) + oxaloacetate + phosphate <=> CO(2) + H2O + phosphoenolpyruvate | intracellular | 4.1.1.31 | STP_0410 or STP_0119 | -
(S)-Malate:NADP+ oxidoreductase(oxaloacetate-decarboxylating) | CO(2) + pyruvate + NADPH <=> NADP(+) + (S)-malate | intracellular | 1.1.1.38, 1.1.1.39, 1.1.1.40, 4.1.1.3 | MetaCyc_GHCN_1596_MONOMER | -
(S)-malate:NAD+ oxidoreductase | H(+) + NADH(2-) + oxaloacetate <=> NAD(+) + (S)-malate | intracellular | 1.1.1.299, 1.1.1.37, 1.1.1.38 | MetaCyc_GHCN_726_MONOMER | -
ATP:pyruvate,phosphate phosphotransferase | pyruvate + ATP + phosphate <=> H(+) + diphosphate(3-) + AMP + phosphoenolpyruvate | intracellular | 2.7.9.1 | STP_0184 or MetaCyc_GHCN_216_MONOMER or MetaCyc_GHCN_217_MONOMER | -
L-Aspartate:2-oxoglutarate aminotransferase | oxaloacetate + L-glutamate <=> 2-oxoglutarate + L-aspartate(1-) | intracellular | 2.6.1.1 | STP_0174 or MetaCyc_GHCN_463_MONOMER or MetaCyc_GHCN_549_MONOMER | -
L-Alanine:2-oxoglutarate aminotransferase | pyruvate + L-glutamate <=> 2-oxoglutarate + L-alanine zwitterion | intracellular | 2.6.1.2 | STP_0174 or STP_0990 | -
D-Fructose-1,6-bisphosphate 1-phosphohydrolase | H2O + D-fructofuranose 1,6-bisphosphate(4-) <=> beta-D-fructofuranose 6-phosphate(2-) + phosphate | intracellular | 3.1.3.11 | STP_0423 or STP_0833 or MetaCyc_GHCN_456_MONOMER | -
Sedoheptulose 1,7-bisphosphate D-glyceraldehyde-3-phosphate-lyase | D-erythrose 4-phosphate(2-) + glycerone phosphate <=> sedoheptulose 1,7-bisphosphate(4-) | intracellular | 4.1.2.-, 4.1.2.13 | STP_1424 | -
ATP:3-phospho-D-glycerate 1-phosphotransferase | 3-phosphonato-D-glyceroyl phosphate(4-) + ADP <=> 3-phospho-D-glycerate + ATP | intracellular | 2.7.2.3 | STP_1660 or MetaCyc_GHCN_1725_MONOMER | -

Genes: STP_1424, MetaCyc_GHCN_1481_MONOMER, STP_1661, STP_0413, MetaCyc_GHCN_446_MONOMER, STP_0423, STP_0833, MetaCyc_GHCN_456_MONOMER, STP_1660, MetaCyc_GHCN_1725_MONOMER, STP_0119, STP_0410, MetaCyc_GHCN_443_MONOMER, STP_0265, STP_1772, STP_1773, MetaCyc_GHCN_298_MONOMER, MetaCyc_GHCN_1838_MONOMER, MetaCyc_GHCN_1839_MONOMER, STP_0913, MetaCyc_GHCN_951_MONOMER, STP_1669, MetaCyc_GHCN_1734_MONOMER, STP_0174, STP_0990, STP_0184, MetaCyc_GHCN_216_MONOMER, MetaCyc_GHCN_217_MONOMER, STP_0642, STP_1531, MetaCyc_GHCN_1596_MONOMER, MetaCyc_GHCN_1726_MONOMER, MetaCyc_GHCN_1091_MONOMER, MetaCyc_GHCN_463_MONOMER, MetaCyc_GHCN_549_MONOMER, MetaCyc_GHCN_726_MONOMER